A KEGG organism pathway
Organism: Actinobacillus suis H91-0380 (Prokaryotes > Bacteria > other Gammaproteobacteria > Actinobacillus)
Projected from a reference pathway through KEGG orthologs, so not all of it need apply to this organism.

Reaction sequence 1
1) beta-D-Glucose 6-phosphate => D-Glucono-1,5-lactone 6-phosphate. beta-D-Glucose 6-phosphate + NADP+ <=> D-Glucono-1,5-lactone 6-phosphate + NADPH + H+ (R02736, EC 1.1.1.363, 1.1.1.49). Catalysed by glucose-6-phosphate 1-dehydrogenase: ASU2_00150. Alternatively: beta-D-Glucose 6-phosphate + NAD+ <=> D-Glucono-1,5-lactone 6-phosphate + NADH + H+ (R10907, EC 1.1.1.363). Catalysed by glucose-6-phosphate 1-dehydrogenase: ASU2_00150.
2) D-Glucono-1,5-lactone 6-phosphate => 6-Phospho-D-gluconate. D-Glucono-1,5-lactone 6-phosphate + H2O <=> 6-Phospho-D-gluconate (R02035, EC 3.1.1.31). Catalysed by 6-phosphogluconolactonase: ASU2_00155.
3) 6-Phospho-D-gluconate => D-Ribulose 5-phosphate. 6-Phospho-D-gluconate + NADP+ <=> D-Ribulose 5-phosphate + CO2 + NADPH + H+ (R01528, EC 1.1.1.44). Catalysed by 6-phosphogluconate dehydrogenase: ASU2_00185. Alternatively: 6-Phospho-D-gluconate + NAD+ <=> D-Ribulose 5-phosphate + CO2 + NADH + H+ (R10221, EC 1.1.1.343). Catalysed by 6-phosphogluconate dehydrogenase: ASU2_00185.
4) D-Ribulose 5-phosphate <=> D-Xylulose 5-phosphate (R01529, EC 5.1.3.1). Catalysed by ribulose-phosphate 3-epimerase: ASU2_08265.
5) From the product of step 3: D-Ribulose 5-phosphate <=> D-Ribose 5-phosphate. D-Ribose 5-phosphate <=> D-Ribulose 5-phosphate (R01056, EC 5.3.1.6). Catalysed by ribose 5-phosphate isomerase A: ASU2_10430.
6) D-Ribose 5-phosphate + D-Xylulose 5-phosphate <=> Sedoheptulose 7-phosphate + D-Glyceraldehyde 3-phosphate. Sedoheptulose 7-phosphate + D-Glyceraldehyde 3-phosphate <=> D-Ribose 5-phosphate + D-Xylulose 5-phosphate (R01641, EC 2.2.1.1). Catalysed by transketolase: ASU2_01750.
7) Sedoheptulose 7-phosphate + D-Glyceraldehyde 3-phosphate <=> D-Erythrose 4-phosphate + D-Fructose 6-phosphate (R08575, EC 2.2.1.2). Catalysed by transaldolase: ASU2_06865.
8) D-Erythrose 4-phosphate + D-Xylulose 5-phosphate <=> D-Fructose 6-phosphate + D-Glyceraldehyde 3-phosphate. D-Fructose 6-phosphate + D-Glyceraldehyde 3-phosphate <=> D-Erythrose 4-phosphate + D-Xylulose 5-phosphate (R01067, EC 2.2.1.1). Catalysed by transketolase: ASU2_01750.
9) D-Fructose 6-phosphate <=> alpha-D-Glucose 6-phosphate. alpha-D-Glucose 6-phosphate <=> D-Fructose 6-phosphate (R13199, EC 5.3.1.9). Catalysed by glucose-6-phosphate isomerase: pgi (ASU2_06165).
10) alpha-D-Glucose 6-phosphate <=> beta-D-Glucose 6-phosphate (R02739, EC 5.3.1.9). Catalysed by glucose-6-phosphate isomerase: pgi.

Reaction sequence 2
1) Glycerone phosphate <=> D-Glyceraldehyde 3-phosphate. D-Glyceraldehyde 3-phosphate <=> Glycerone phosphate (R01015, EC 5.3.1.1). Catalysed by triosephosphate isomerase (TIM): tpiA (ASU2_07545).
2) D-Glyceraldehyde 3-phosphate <=> 3-Phospho-D-glyceroyl phosphate. D-Glyceraldehyde 3-phosphate + Orthophosphate + NAD+ <=> 3-Phospho-D-glyceroyl phosphate + NADH + H+ (R01061, EC 1.2.1.12). Catalysed by glyceraldehyde 3-phosphate dehydrogenase (phosphorylating): gapA (ASU2_02905).
3) 3-Phospho-D-glyceroyl phosphate <=> 3-Phospho-D-glycerate. ATP + 3-Phospho-D-glycerate <=> ADP + 3-Phospho-D-glyceroyl phosphate (R01512, EC 2.7.2.3). Catalysed by phosphoglycerate kinase: pgk (ASU2_00575).
4) 3-Phospho-D-glycerate <=> 2-Phospho-D-glycerate. 2-Phospho-D-glycerate <=> 3-Phospho-D-glycerate (R01518, EC 5.4.2.11). Catalysed by 2,3-bisphosphoglycerate-dependent phosphoglycerate mutase: gpmA (ASU2_04830).
5) 2-Phospho-D-glycerate <=> Phosphoenolpyruvate. 2-Phospho-D-glycerate <=> Phosphoenolpyruvate + H2O (R00658, EC 4.2.1.11). Catalysed by enolase 1/2/3: eno (ASU2_05910).
6) Phosphoenolpyruvate => Pyruvate. ATP + Pyruvate <=> ADP + Phosphoenolpyruvate (R00200, EC 2.7.1.40). Catalysed by pyruvate kinase: ASU2_06045.

Reaction sequence 3
1) 2-Oxoglutarate + Enzyme N6-(lipoyl)lysine => [Dihydrolipoyllysine-residue succinyltransferase] S-succinyldihydrolipoyllysine. 2-Oxoglutarate + Thiamin diphosphate <=> 3-Carboxy-1-hydroxypropyl-ThPP + CO2 (R00621, EC 1.2.4.2). Catalysed by 2-oxoglutarate dehydrogenase E1 component: sucA (ASU2_02980). Then: 3-Carboxy-1-hydroxypropyl-ThPP + Enzyme N6-(lipoyl)lysine <=> [Dihydrolipoyllysine-residue succinyltransferase] S-succinyldihydrolipoyllysine + Thiamin diphosphate (R03316, EC 1.2.4.2). Catalysed by 2-oxoglutarate dehydrogenase E1 component: sucA. Alternatively: 2-Oxoglutarate + Enzyme N6-(lipoyl)lysine <=> [Dihydrolipoyllysine-residue succinyltransferase] S-succinyldihydrolipoyllysine + CO2 (R01700, EC 1.2.4.2). Catalysed by 2-oxoglutarate dehydrogenase E1 component: sucA.
2) [Dihydrolipoyllysine-residue succinyltransferase] S-succinyldihydrolipoyllysine => Succinyl-CoA + Enzyme N6-(dihydrolipoyl)lysine. Succinyl-CoA + Enzyme N6-(dihydrolipoyl)lysine <=> CoA + [Dihydrolipoyllysine-residue succinyltransferase] S-succinyldihydrolipoyllysine (R02570, EC 2.3.1.61). Catalysed by 2-oxoglutarate dehydrogenase E2 component (dihydrolipoamide succinyltransferase): ASU2_02975.
3) Enzyme N6-(dihydrolipoyl)lysine => Enzyme N6-(lipoyl)lysine. Enzyme N6-(dihydrolipoyl)lysine + NAD+ <=> Enzyme N6-(lipoyl)lysine + NADH + H+ (R07618, EC 1.8.1.4). Catalysed by dihydrolipoyl dehydrogenase: ASU2_03115.
4) Succinyl-CoA <=> Succinate. ATP + Succinate + CoA <=> ADP + Orthophosphate + Succinyl-CoA (R00405, EC 6.2.1.5). Catalysed by succinyl-CoA synthetase alpha subunit: ASU2_02960; succinyl-CoA synthetase beta subunit: sucC (ASU2_02965).
5) Succinate <=> Fumarate. Quinone + Succinate <=> Hydroquinone + Fumarate (R02164, EC 1.3.5.1). Catalysed by succinate dehydrogenase flavoprotein subunit: ASU2_10245; succinate dehydrogenase iron-sulfur subunit: ASU2_10250; succinate dehydrogenase subunit C: ASU2_10255; succinate dehydrogenase subunit D: ASU2_10260.
6) Fumarate <=> (S)-Malate. (S)-Malate <=> Fumarate + H2O (R01082, EC 4.2.1.2). Catalysed by fumarate hydratase, class II: fumC (ASU2_08630).
7) (S)-Malate => Oxaloacetate. (S)-Malate + NAD+ <=> Oxaloacetate + NADH + H+ (R00342, EC 1.1.1.37). Catalysed by malate dehydrogenase: ASU2_00285. Alternatively: (S)-Malate + Quinone <=> Oxaloacetate + Hydroquinone (R00361, EC 1.1.5.4). Catalysed by malate dehydrogenase (quinone): ASU2_08915.

Reaction sequence 4
1) 3-Phospho-D-glycerate => 3-Phosphonooxypyruvate. 3-Phospho-D-glycerate + NAD+ <=> 3-Phosphonooxypyruvate + NADH + H+ (R01513, EC 1.1.1.95). Catalysed by D-3-phosphoglycerate dehydrogenase / 2-oxoglutarate reductase: ASU2_10435.
2) 3-Phosphonooxypyruvate => O-Phospho-L-serine. O-Phospho-L-serine + 2-Oxoglutarate <=> 3-Phosphonooxypyruvate + L-Glutamate (R04173, EC 2.6.1.52). Catalysed by phosphoserine aminotransferase: ASU2_03555.
3) O-Phospho-L-serine => L-Serine. O-Phospho-L-serine + H2O <=> L-Serine + Orthophosphate (R00582, EC 3.1.3.3). Catalysed by phosphoserine phosphatase: ASU2_00690.

Reaction sequence 5
1) L-Serine => O-Acetyl-L-serine. L-Serine + Acetyl-CoA <=> O-Acetyl-L-serine + CoA (R00586, EC 2.3.1.30). Catalysed by serine O-acetyltransferase: cysE (ASU2_10525).
2) O-Acetyl-L-serine + Hydrogen sulfide => L-Cysteine. O-Acetyl-L-serine + Hydrogen sulfide <=> L-Cysteine + Acetate (R00897, EC 2.5.1.47). Catalysed by cysteine synthase: ASU2_01280.

Reaction sequence 6
1) Acetyl-CoA <=> Acetyl phosphate. Acetyl-CoA + Orthophosphate <=> CoA + Acetyl phosphate (R00230, EC 2.3.1.8). Catalysed by phosphate acetyltransferase: ASU2_03830.
2) Acetyl phosphate <=> Acetate. ATP + Acetate <=> ADP + Acetyl phosphate (R00315, EC 2.7.2.1). Catalysed by acetate kinase: ASU2_03825.

Reaction sequence 7 (genes listed for only part of it)
1) CO2 + D-Ribulose 1,5-bisphosphate => 3-Phospho-D-glycerate. Reaction R00024. No gene is listed for this step.
2) 3-Phospho-D-glycerate <=> 3-Phospho-D-glyceroyl phosphate. Reaction R01512 (pgk), as in step 3 of reaction sequence 2.
3) 3-Phospho-D-glyceroyl phosphate <=> D-Glyceraldehyde 3-phosphate. Reaction R01061 (gapA), as in step 2 of reaction sequence 2.
4) D-Glyceraldehyde 3-phosphate <=> Glycerone phosphate. Reaction R01015 (tpiA), as in step 1 of reaction sequence 2.
5) D-Glyceraldehyde 3-phosphate + Glycerone phosphate <=> D-Fructose 1,6-bisphosphate. D-Fructose 1,6-bisphosphate <=> Glycerone phosphate + D-Glyceraldehyde 3-phosphate (R01068, EC 4.1.2.13). Catalysed by fructose-bisphosphate aldolase, class II: ASU2_00580.
6) D-Fructose 1,6-bisphosphate => D-Fructose 6-phosphate. D-Fructose 1,6-bisphosphate + H2O <=> D-Fructose 6-phosphate + Orthophosphate (R00762, EC 3.1.3.11). Catalysed by fructose-1,6-bisphosphatase II: glpX (ASU2_03940); fructose-1,6-bisphosphatase I: ASU2_10795.
7) D-Fructose 6-phosphate + D-Glyceraldehyde 3-phosphate <=> D-Erythrose 4-phosphate + D-Xylulose 5-phosphate. Reaction R01067 (ASU2_01750), as in step 8 of reaction sequence 1.
8) D-Erythrose 4-phosphate + Glycerone phosphate => Sedoheptulose 1,7-bisphosphate. Sedoheptulose 1,7-bisphosphate <=> Glycerone phosphate + D-Erythrose 4-phosphate (R01829, EC 4.1.2.13). Catalysed by fructose-bisphosphate aldolase, class II: ASU2_00580.
9) From the product of step 7: D-Erythrose 4-phosphate + D-Fructose 6-phosphate <=> Sedoheptulose 7-phosphate + D-Glyceraldehyde 3-phosphate. Reaction R08575 (ASU2_06865), as in step 7 of reaction sequence 1.
10) From the product of step 8: Sedoheptulose 1,7-bisphosphate => Sedoheptulose 7-phosphate. Reaction R01845. No gene is listed for this step.
11) Sedoheptulose 7-phosphate + D-Glyceraldehyde 3-phosphate <=> D-Ribose 5-phosphate + D-Xylulose 5-phosphate. Reaction R01641 (ASU2_01750), as in step 6 of reaction sequence 1.
12) D-Ribose 5-phosphate <=> D-Ribulose 5-phosphate. Reaction R01056 (ASU2_10430), as in step 5 of reaction sequence 1.
13) From the product of step 11: D-Xylulose 5-phosphate <=> D-Ribulose 5-phosphate. Reaction R01529 (ASU2_08265), as in step 4 of reaction sequence 1.
14) D-Ribulose 5-phosphate => D-Ribulose 1,5-bisphosphate. Reaction R01523. No gene is listed for this step.

Reaction sequence 8 (genes listed for only part of it)
1) Acetyl-CoA + Oxaloacetate <=> Citrate. Reaction R00351. No gene is listed for this step.
2) Citrate => Isocitrate. Citrate <=> cis-Aconitate + H2O (R01325, EC 4.2.1.3). Catalysed by aconitate hydratase 2 / 2-methylisocitrate dehydratase: ASU2_04170. Then: Isocitrate <=> cis-Aconitate + H2O (R01900, EC 4.2.1.3). Catalysed by aconitate hydratase 2 / 2-methylisocitrate dehydratase: ASU2_04170. Alternatively: Citrate <=> Isocitrate (R01324, EC 4.2.1.3). Catalysed by aconitate hydratase 2 / 2-methylisocitrate dehydratase: ASU2_04170.
3) Isocitrate => 2-Oxoglutarate. Isocitrate + NADP+ <=> Oxalosuccinate + NADPH + H+ (R01899, EC 1.1.1.42). Catalysed by isocitrate dehydrogenase: ASU2_03665. Then: Oxalosuccinate <=> 2-Oxoglutarate + CO2 (R00268, EC 1.1.1.42). Catalysed by isocitrate dehydrogenase: ASU2_03665. Alternatively: Isocitrate + NADP+ <=> 2-Oxoglutarate + CO2 + NADPH + H+ (R00267, EC 1.1.1.42). Catalysed by isocitrate dehydrogenase: ASU2_03665.
4) 2-Oxoglutarate + Enzyme N6-(lipoyl)lysine => [Dihydrolipoyllysine-residue succinyltransferase] S-succinyldihydrolipoyllysine. Reaction R00621 (sucA), as in step 1 of reaction sequence 3. Then: Reaction R03316 (sucA), as in step 1 of reaction sequence 3. Alternatively: Reaction R01700 (sucA), as in step 1 of reaction sequence 3.
5) [Dihydrolipoyllysine-residue succinyltransferase] S-succinyldihydrolipoyllysine => Succinyl-CoA + Enzyme N6-(dihydrolipoyl)lysine. Reaction R02570 (ASU2_02975), as in step 2 of reaction sequence 3.
6) Enzyme N6-(dihydrolipoyl)lysine => Enzyme N6-(lipoyl)lysine. Reaction R07618 (ASU2_03115), as in step 3 of reaction sequence 3.
7) Succinyl-CoA <=> Succinate. Reaction R00405 (ASU2_02960, sucC), as in step 4 of reaction sequence 3.
8) Succinate <=> Fumarate. Reaction R02164 (ASU2_10245, ASU2_10250, ASU2_10255, ASU2_10260), as in step 5 of reaction sequence 3.
9) Fumarate <=> (S)-Malate. Reaction R01082 (fumC), as in step 6 of reaction sequence 3.
10) (S)-Malate => Oxaloacetate. Reaction R00342 (ASU2_00285), as in step 7 of reaction sequence 3. Alternatively: Reaction R00361 (ASU2_08915), as in step 7 of reaction sequence 3.

Reaction sequence 9 (genes listed for only part of it)
1) Glycine => L-Serine. 5,10-Methylenetetrahydrofolate + Glycine + H2O <=> Tetrahydrofolate + L-Serine (R00945, EC 2.1.2.1). Catalysed by glycine hydroxymethyltransferase: glyA (ASU2_01625).
2) L-Serine => Hydroxypyruvate. Reaction R00588. No gene is listed for this step.
3) Hydroxypyruvate => D-Glycerate. D-Glycerate + NAD+ <=> Hydroxypyruvate + NADH + H+ (R01388, EC 1.1.1.29). Catalysed by glycerate dehydrogenase: ASU2_11295.
4) D-Glycerate => 2-Phospho-D-glycerate. Reaction R08572. No gene is listed for this step.
5) 2-Phospho-D-glycerate <=> Phosphoenolpyruvate. Reaction R00658 (eno), as in step 5 of reaction sequence 2.
6) Phosphoenolpyruvate => Oxaloacetate. Orthophosphate + Oxaloacetate <=> H2O + Phosphoenolpyruvate + CO2 (R00345, EC 4.1.1.31). Catalysed by phosphoenolpyruvate carboxylase: ASU2_05295.
7) Oxaloacetate <=> (S)-Malate. Reaction R00342 (ASU2_00285), as in step 7 of reaction sequence 3.
8) (S)-Malate => L-Malyl-CoA. Reaction R01256. No gene is listed for this step.
9) L-Malyl-CoA <=> Glyoxylate. Reaction R00473. No gene is listed for this step.
10) Glyoxylate => Glycine. Reaction R00588. No gene is listed for this step.

Further reactions
- Acetyl-CoA => Malonyl-CoA. ATP + Acetyl-CoA + HCO3- <=> ADP + Orthophosphate + Malonyl-CoA (R00742, EC 6.4.1.2). Catalysed by acetyl-CoA carboxylase, biotin carboxylase subunit: ASU2_07865; acetyl-CoA carboxylase carboxyl transferase subunit alpha: ASU2_08675; acetyl-CoA carboxylase carboxyl transferase subunit beta: ASU2_03905; acetyl-CoA carboxylase biotin carboxyl carrier protein: ASU2_07860.
- 3-Hydroxypropionyl-CoA => Propenoyl-CoA. 3-Hydroxypropionyl-CoA <=> Propenoyl-CoA + H2O (R03045, EC 4.2.1.17). Catalysed by 3-hydroxyacyl-CoA dehydrogenase / enoyl-CoA hydratase / 3-hydroxybutyryl-CoA epimerase: ASU2_05250.
- Crotonoyl-CoA <=> (S)-3-Hydroxybutanoyl-CoA. (S)-3-Hydroxybutanoyl-CoA <=> Crotonoyl-CoA + H2O (R03026, EC 4.2.1.17). Catalysed by 3-hydroxyacyl-CoA dehydrogenase / enoyl-CoA hydratase / 3-hydroxybutyryl-CoA epimerase: ASU2_05250.
- (S)-3-Hydroxybutanoyl-CoA <=> Acetoacetyl-CoA. (S)-3-Hydroxybutanoyl-CoA + NAD+ <=> Acetoacetyl-CoA + NADH + H+ (R01975, EC 1.1.1.35). Catalysed by 3-hydroxyacyl-CoA dehydrogenase / enoyl-CoA hydratase / 3-hydroxybutyryl-CoA epimerase: ASU2_05250.
- Pyruvate => Phosphoenolpyruvate. ATP + Pyruvate + H2O <=> AMP + Phosphoenolpyruvate + Orthophosphate (R00199, EC 2.7.9.2). Catalysed by pyruvate, water dikinase: ASU2_08225.
- D-Fructose 6-phosphate => D-Fructose 1,6-bisphosphate. ATP + D-Fructose 6-phosphate <=> ADP + D-Fructose 1,6-bisphosphate (R00756, EC 2.7.1.11). Catalysed by 6-phosphofructokinase 1: ASU2_05965.
- Hydrogen peroxide => Oxygen. 2 Hydrogen peroxide <=> Oxygen + 2 H2O (R00009, EC 1.11.1.6). Catalysed by catalase: ASU2_01715.
- Glycine => Ammonia. Glycine + Tetrahydrofolate + NAD+ <=> 5,10-Methylenetetrahydrofolate + Ammonia + CO2 + NADH + H+ (R01221, EC 1.4.1.27). Catalysed by dihydrolipoyl dehydrogenase: ASU2_03115.
- Formate + Tetrahydrofolate => 10-Formyltetrahydrofolate. Tetrahydrofolate + Formate + ATP <=> ADP + Orthophosphate + 10-Formyltetrahydrofolate (R00943, EC 6.3.4.3). Catalysed by formate--tetrahydrofolate ligase: ASU2_03035.
- 10-Formyltetrahydrofolate => 5,10-Methenyltetrahydrofolate. 5,10-Methenyltetrahydrofolate + H2O <=> 10-Formyltetrahydrofolate + H+ (R01655, EC 3.5.4.9). Catalysed by methylenetetrahydrofolate dehydrogenase (NADP+) / methenyltetrahydrofolate cyclohydrolase: ASU2_02175.
- 5,10-Methenyltetrahydrofolate => 5,10-Methylenetetrahydrofolate. 5,10-Methylenetetrahydrofolate + NADP+ <=> 5,10-Methenyltetrahydrofolate + NADPH (R01220, EC 1.5.1.5). Catalysed by methylenetetrahydrofolate dehydrogenase (NADP+) / methenyltetrahydrofolate cyclohydrolase: ASU2_02175.
- 5,10-Methylenetetrahydrofolate => 5-Methyltetrahydrofolate. 5-Methyltetrahydrofolate + NAD+ <=> 5,10-Methylenetetrahydrofolate + NADH + H+ (R07168, EC 1.5.1.54). Catalysed by methylenetetrahydrofolate reductase (NADH): ASU2_04465.
- Oxaloacetate => Phosphoenolpyruvate. ATP + Oxaloacetate <=> ADP + Phosphoenolpyruvate + CO2 (R00341, EC 4.1.1.49). Catalysed by phosphoenolpyruvate carboxykinase (ATP): ASU2_02955.
- (S)-Malate <=> Pyruvate + CO2. (S)-Malate + NADP+ <=> Pyruvate + CO2 + NADPH + H+ (R00216, EC 1.1.1.40). Catalysed by malate dehydrogenase (oxaloacetate-decarboxylating)(NADP+): ASU2_04435.
- Dihydrolipoylprotein => Lipoylprotein. Dihydrolipoylprotein + NAD+ <=> Lipoylprotein + NADH + H+ (R03815, EC 1.8.1.4). Catalysed by dihydrolipoyl dehydrogenase: ASU2_03115.
- D-Ribose 5-phosphate <=> 5-Phospho-alpha-D-ribose 1-diphosphate. ATP + D-Ribose 5-phosphate <=> AMP + 5-Phospho-alpha-D-ribose 1-diphosphate (R01049, EC 2.7.6.1). Catalysed by ribose-phosphate pyrophosphokinase: ASU2_03095.
- (Z)-But-2-ene-1,2,3-tricarboxylate <=> (2S,3R)-3-Hydroxybutane-1,2,3-tricarboxylate. (2S,3R)-3-Hydroxybutane-1,2,3-tricarboxylate <=> (Z)-But-2-ene-1,2,3-tricarboxylate + H2O (R04425, EC 4.2.1.99). Catalysed by aconitate hydratase 2 / 2-methylisocitrate dehydratase: ASU2_04170.
- Pyruvate => Acetyl-CoA. Pyruvate + CoA + NAD+ <=> Acetyl-CoA + CO2 + NADH + H+ (R00209, EC 1.2.1.104). Catalysed by pyruvate dehydrogenase E1 component: aceE (ASU2_03105); dihydrolipoyl dehydrogenase: ASU2_03115; pyruvate dehydrogenase E2 component (dihydrolipoyllysine-residue acetyltransferase): aceF (ASU2_03110).
- 2-Oxoglutarate => Succinyl-CoA. 2-Oxoglutarate + CoA + NAD+ <=> Succinyl-CoA + CO2 + NADH + H+ (R08549, EC 1.2.1.105). Catalysed by 2-oxoglutarate dehydrogenase E1 component: sucA; dihydrolipoyl dehydrogenase: ASU2_03115; 2-oxoglutarate dehydrogenase E2 component (dihydrolipoamide succinyltransferase): ASU2_02975.
- alpha-D-Glucose 6-phosphate <=> beta-D-Fructose 6-phosphate (R02740, EC 5.3.1.9). Catalysed by glucose-6-phosphate isomerase: pgi.
- L-Serine => Ammonia + Pyruvate. L-Serine <=> Pyruvate + Ammonia (R00220, EC 4.3.1.17, 4.3.1.19). Catalysed by L-serine dehydratase: ASU2_04930; threonine dehydratase: ASU2_10420.
- Ammonia => Carbamoyl phosphate. ATP + Ammonia + HCO3- <=> ADP + Carbamoyl phosphate + H2O (R00150, EC 2.7.2.2). Catalysed by carbamate kinase: ASU2_07175.
- Formate => CO2. Formate + NAD+ <=> H+ + CO2 + NADH (R00519, EC 1.17.1.9). Catalysed by formate dehydrogenase major subunit: ASU2_05270, ASU2_05275; formate dehydrogenase iron-sulfur subunit: ASU2_05280; formate dehydrogenase subunit gamma: ASU2_05285.
- D-Gluconic acid => 6-Phospho-D-gluconate. ATP + D-Gluconic acid <=> ADP + 6-Phospho-D-gluconate (R01737, EC 2.7.1.12). Catalysed by gluconokinase: ASU2_09270.
- Formaldehyde => Formate. S-Formylglutathione + H2O <=> Formate + Glutathione (R00527, EC 3.1.2.12). Catalysed by S-formylglutathione hydrolase: ASU2_10835.
- Formaldehyde => Formate. S-(Hydroxymethyl)glutathione + NAD+ <=> S-Formylglutathione + NADH + H+ (R06983, EC 1.1.1.284). Catalysed by S-(hydroxymethyl)glutathione dehydrogenase / alcohol dehydrogenase: ASU2_10855.
- D-Glucono-1,5-lactone => D-Gluconic acid. D-Glucono-1,5-lactone + H2O <=> D-Gluconic acid (R01519, EC 3.1.1.17). Catalysed by gluconolactonase: ASU2_09995.

This pathway is Carbon metabolism - Actinobacillus suis H91-0380.
KEGG pathway asi01200
Class: Pathway map

Modules complete in this genome
- Serine biosynthesis, glycerate-3P => serine (M00020)
- Cysteine biosynthesis, serine => cysteine (M00021)
- Citrate cycle, second carbon oxidation, 2-oxoglutarate => oxaloacetate (M00011)
- Glycolysis, core module involving three-carbon compounds (M00002)
- Pentose phosphate pathway (Pentose phosphate cycle) (M00004)
- PRPP biosynthesis, ribose-5P => PRPP (M00005)
- Pentose phosphate pathway, oxidative phase, glucose-6P => ribulose-5P (M00006)
- Pentose phosphate pathway, non-oxidative phase, fructose-6P => ribose-5P (M00007)
- Phosphate acetyltransferase-acetate kinase pathway, acetyl-CoA => acetate (M00579)
- CAM (Crassulacean acid metabolism), dark (M00168)
- Pyruvate oxidation, pyruvate => acetyl-CoA (M00307)
